Fatty acid metabolism - Ampullimonas aquatilis
KEGG pathway aaqa01212
Organism: Ampullimonas aquatilis (Prokaryotes > Bacteria > Betaproteobacteria > Ampullimonas)
Derived from the reference map by orthology, which does not show that the pathway is active here.
Only part of this genome's gene assignments is listed here.
Class: Pathway map

Reactions
- Acetyl-[acyl-carrier protein] + Malonyl-[acyl-carrier protein] => Acetoacetyl-[acp]. Acetyl-[acyl-carrier protein] + Malonyl-[acyl-carrier protein] <=> Acetoacetyl-[acp] + CO2 + Acyl-carrier protein (R04355, EC 2.3.1.179). Catalysed by 3-oxoacyl-[acyl-carrier-protein] synthase II: fabF (ACMYR3_03295).
- But-2-enoyl-[acyl-carrier protein] => Butyryl-[acp]. Butyryl-[acp] + NAD+ <=> But-2-enoyl-[acyl-carrier protein] + NADH + H+ (R04429, EC 1.3.1.9). Catalysed by enoyl-[acyl-carrier protein] reductase I: fabI (ACMYR3_09830).
- But-2-enoyl-[acyl-carrier protein] => Butyryl-[acp]. Butyryl-[acp] + NADP+ <=> But-2-enoyl-[acyl-carrier protein] + NADPH + H+ (R04430, EC 1.3.1.10). Catalysed by enoyl-[acyl-carrier protein] reductase I: fabI.
- Butyryl-[acp] + Malonyl-[acyl-carrier protein] => 3-Oxohexanoyl-[acp]. Butyryl-[acp] + Malonyl-[acyl-carrier protein] <=> 3-Oxohexanoyl-[acp] + CO2 + Acyl-carrier protein (R04952, EC 2.3.1.179). Catalysed by 3-oxoacyl-[acyl-carrier-protein] synthase II: fabF.
- trans-Hex-2-enoyl-[acp] => Hexanoyl-[acp]. Hexanoyl-[acp] + NAD+ <=> trans-Hex-2-enoyl-[acp] + NADH + H+ (R04955, EC 1.3.1.9). Catalysed by enoyl-[acyl-carrier protein] reductase I: fabI.
- trans-Hex-2-enoyl-[acp] => Hexanoyl-[acp]. Hexanoyl-[acp] + NADP+ <=> trans-Hex-2-enoyl-[acp] + NADPH + H+ (R04956, EC 1.3.1.10). Catalysed by enoyl-[acyl-carrier protein] reductase I: fabI.
- Hexanoyl-[acp] + Malonyl-[acyl-carrier protein] => 3-Oxooctanoyl-[acp]. Hexanoyl-[acp] + Malonyl-[acyl-carrier protein] <=> 3-Oxooctanoyl-[acp] + CO2 + Acyl-carrier protein (R04957, EC 2.3.1.179). Catalysed by 3-oxoacyl-[acyl-carrier-protein] synthase II: fabF.
- trans-Oct-2-enoyl-[acp] => Octanoyl-[acp]. Octanoyl-[acp] + NAD+ <=> trans-Oct-2-enoyl-[acp] + NADH + H+ (R04958, EC 1.3.1.9). Catalysed by enoyl-[acyl-carrier protein] reductase I: fabI.
- trans-Oct-2-enoyl-[acp] => Octanoyl-[acp]. Octanoyl-[acp] + NADP+ <=> trans-Oct-2-enoyl-[acp] + NADPH + H+ (R04959, EC 1.3.1.10). Catalysed by enoyl-[acyl-carrier protein] reductase I: fabI.
- Octanoyl-[acp] + Malonyl-[acyl-carrier protein] => 3-Oxodecanoyl-[acp]. Octanoyl-[acp] + Malonyl-[acyl-carrier protein] <=> 3-Oxodecanoyl-[acp] + CO2 + Acyl-carrier protein (R04960, EC 2.3.1.179). Catalysed by 3-oxoacyl-[acyl-carrier-protein] synthase II: fabF.
- trans-Dec-2-enoyl-[acp] => Decanoyl-[acp]. Decanoyl-[acp] + NAD+ <=> trans-Dec-2-enoyl-[acp] + NADH + H+ (R04961, EC 1.3.1.9). Catalysed by enoyl-[acyl-carrier protein] reductase I: fabI.
- trans-Dec-2-enoyl-[acp] => Decanoyl-[acp]. Decanoyl-[acp] + NADP+ <=> trans-Dec-2-enoyl-[acp] + NADPH + H+ (R04962, EC 1.3.1.10). Catalysed by enoyl-[acyl-carrier protein] reductase I: fabI.
- Decanoyl-[acp] + Malonyl-[acyl-carrier protein] => 3-Oxododecanoyl-[acp]. Decanoyl-[acp] + Malonyl-[acyl-carrier protein] <=> 3-Oxododecanoyl-[acp] + CO2 + Acyl-carrier protein (R04963, EC 2.3.1.179). Catalysed by 3-oxoacyl-[acyl-carrier-protein] synthase II: fabF.
- trans-Dodec-2-enoyl-[acp] => Dodecanoyl-[acyl-carrier protein]. Dodecanoyl-[acyl-carrier protein] + NAD+ <=> trans-Dodec-2-enoyl-[acp] + NADH + H+ (R04724, EC 1.3.1.9). Catalysed by enoyl-[acyl-carrier protein] reductase I: fabI.
- trans-Dodec-2-enoyl-[acp] => Dodecanoyl-[acyl-carrier protein]. Dodecanoyl-[acyl-carrier protein] + NADP+ <=> trans-Dodec-2-enoyl-[acp] + NADPH + H+ (R04725, EC 1.3.1.10). Catalysed by enoyl-[acyl-carrier protein] reductase I: fabI.
- Dodecanoyl-[acyl-carrier protein] + Malonyl-[acyl-carrier protein] => 3-Oxotetradecanoyl-[acp]. Dodecanoyl-[acyl-carrier protein] + Malonyl-[acyl-carrier protein] <=> 3-Oxotetradecanoyl-[acp] + CO2 + Acyl-carrier protein (R04726, EC 2.3.1.179). Catalysed by 3-oxoacyl-[acyl-carrier-protein] synthase II: fabF.
- trans-Tetradec-2-enoyl-[acp] => Tetradecanoyl-[acp]. Tetradecanoyl-[acp] + NAD+ <=> trans-Tetradec-2-enoyl-[acp] + NADH + H+ (R04966, EC 1.3.1.9). Catalysed by enoyl-[acyl-carrier protein] reductase I: fabI.
- trans-Tetradec-2-enoyl-[acp] => Tetradecanoyl-[acp]. Tetradecanoyl-[acp] + NADP+ <=> trans-Tetradec-2-enoyl-[acp] + NADPH + H+ (R04967, EC 1.3.1.10). Catalysed by enoyl-[acyl-carrier protein] reductase I: fabI.
- Tetradecanoyl-[acp] + Malonyl-[acyl-carrier protein] => 3-Oxohexadecanoyl-[acp]. Tetradecanoyl-[acp] + Malonyl-[acyl-carrier protein] <=> 3-Oxohexadecanoyl-[acp] + CO2 + Acyl-carrier protein (R04968, EC 2.3.1.179). Catalysed by 3-oxoacyl-[acyl-carrier-protein] synthase II: fabF.
- trans-Hexadec-2-enoyl-[acp] => Hexadecanoyl-[acp]. Hexadecanoyl-[acp] + NAD+ <=> trans-Hexadec-2-enoyl-[acp] + NADH + H+ (R04969, EC 1.3.1.9). Catalysed by enoyl-[acyl-carrier protein] reductase I: fabI.
- trans-Hexadec-2-enoyl-[acp] => Hexadecanoyl-[acp]. Hexadecanoyl-[acp] + NADP+ <=> trans-Hexadec-2-enoyl-[acp] + NADPH + H+ (R04970, EC 1.3.1.10). Catalysed by enoyl-[acyl-carrier protein] reductase I: fabI.
- Acetyl-CoA => Malonyl-CoA. ATP + Acetyl-CoA + HCO3- <=> ADP + Orthophosphate + Malonyl-CoA (R00742, EC 6.4.1.2). Catalysed by acetyl-CoA carboxylase, biotin carboxylase subunit: accC (ACMYR3_14390); acetyl-CoA carboxylase carboxyl transferase subunit beta: accD (ACMYR3_11395).
- Hexadecanoyl-[acp] => 3-Oxostearoyl-[acp]. Hexadecanoyl-[acp] + Malonyl-[acyl-carrier protein] <=> 3-Oxostearoyl-[acp] + Acyl-carrier protein + CO2 (R07762, EC 2.3.1.179). Catalysed by 3-oxoacyl-[acyl-carrier-protein] synthase II: fabF.
- (2E)-Octadecenoyl-[acp] => Octadecanoyl-[acyl-carrier protein]. (2E)-Octadecenoyl-[acp] + NADH + H+ <=> Octadecanoyl-[acyl-carrier protein] + NAD+ (R07765, EC 1.3.1.9). Catalysed by enoyl-[acyl-carrier protein] reductase I: fabI.
